One subsystem of SRR9205558.asm1 (Gibbons-Lab/2021_microbiome_course_data), a genome-scale metabolic model of an organism or community that the file does not name: 3 reactions and 4 genes.
The model file names no subsystems; reactions are grouped by the subsystem or pathway that their identifiers have in BiGG, VMH, KEGG or MetaCyc, so a group may be only a fragment of its pathway.

1. Dihydrofolate reductase (NAD+), EC 1.5.1.3
   7,8-Dihydrofolate + H+ + Nicotinamide adenine dinucleotide - reduced => Nicotinamide adenine dinucleotide + 5,6,7,8-Tetrahydrofolate  (cytosol)
   Genes: k141_67_105

2. Glycine cleavage complex, EC 2.1.2.10
   S Aminomethyldihydrolipoylprotein CH6NS2X + 5,6,7,8-Tetrahydrofolate => Dihydrolipolprotein H2S2X + 5,10-Methylenetetrahydrofolate + Ammonium  (cytosol)
   Genes: k141_57_99 or (k141_108_80 and k141_57_99)

3. FGFT_1
   N1-(5-Phospho-D-ribosyl)glycinamide + H2O + 5,10-Methenyltetrahydrofolate => N2-Formyl-N1-(5-phospho-D-ribosyl)glycinamide + 2 H+ + 5,6,7,8-Tetrahydrofolate  (cytosol)
   Genes: k141_116_12

Subsystem: One carbon pool by folate